One subsystem of AGORA2 Porphyromonadaceae nov ERR2221378, a genome-scale metabolic model of Porphyromonadaceae nov ERR2221378, version 2.01: 14 reactions and 14 genes.
Reactions are grouped by the subsystem they have in other AGORA2 strains.

reaction | equation | compartment | EC | gene rule | PMID
2-Deoxy-D-ribose-5-phosphate acetaldehyde-lyase | 2-deoxy-D-ribose 5-phosphate(2-) <-> Acetaldehyde + Glyceraldehyde 3-phosphate | cytoplasm | 4.1.2.4 | ERR2221378.contigs.RAST.CDS.2781 | -
Transaldolase | Glyceraldehyde 3-phosphate + Sedoheptulose 7-phosphate <-> D-Erythrose 4-phosphate + D-Fructose 6-phosphate | cytoplasm | 2.2.1.2 | ERR2221378.contigs.RAST.CDS.754 | -
Sedoheptulose 1,7-bisphosphate D-glyceraldehyde-3-phosphate-lyase | Sedoheptulose 1,7-bisphosphate <-> Dihydroxyacetone phosphate + D-Erythrose 4-phosphate | cytoplasm | 4.1.2.13 | ERR2221378.contigs.RAST.CDS.52 or ERR2221378.contigs.RAST.CDS.405 | -
Transketolase | D-Erythrose 4-phosphate + D-xylulose 5-phosphate(2-) <-> D-Fructose 6-phosphate + Glyceraldehyde 3-phosphate | cytoplasm | 2.2.1.1 | ERR2221378.contigs.RAST.CDS.257 | -
Transketolase | alpha-D-Ribose 5-phosphate + D-xylulose 5-phosphate(2-) <-> Glyceraldehyde 3-phosphate + Sedoheptulose 7-phosphate | cytoplasm | 2.2.1.1 | ERR2221378.contigs.RAST.CDS.257 | -
ATPSedoheptulose 7-phosphate 1-phosphotransferase | ATP + Sedoheptulose 7-phosphate -> ADP + H+ + Sedoheptulose 1,7-bisphosphate | cytoplasm | 2.7.1.11 | ERR2221378.contigs.RAST.CDS.458 or ERR2221378.contigs.RAST.CDS.761 | -
beta-D-Glucose-6-phosphateNADP+ 1-oxoreductase | beta-D-glucose 6-phosphate + NADP+ <-> 6-phospho-D-glucono-1,5-lactone + H+ + NADPH | cytoplasm | 1.1.1.49 | ERR2221378.contigs.RAST.CDS.490 | -
Glucose 6-Phosphate Dehydrogenase | D-Glucose 6-phosphate + NADP+ <-> 6-phospho-D-glucono-1,5-lactone + H+ + NADPH | cytoplasm | 1.1.1.363, 1.1.1.49 | ERR2221378.contigs.RAST.CDS.490 | -
6-Phosphogluconolactonase | 6-phospho-D-glucono-1,5-lactone + H2O -> 6-Phospho-D-gluconate + H+ | cytoplasm | 3.1.1.31 | ERR2221378.contigs.RAST.CDS.1434 or ERR2221378.contigs.RAST.CDS.1452 | -
Phosphogluconate Dehydrogenase | 6-Phospho-D-gluconate + NADP+ -> CO2 + NADPH + D-ribulose 5-phosphate(2-) | cytoplasm | 1.1.1.351, 1.1.1.44 | ERR2221378.contigs.RAST.CDS.491 | -
Ribulose 5-Phosphate 3-Epimerase | D-ribulose 5-phosphate(2-) <-> D-xylulose 5-phosphate(2-) | cytoplasm | 5.1.3.1 | ERR2221378.contigs.RAST.CDS.262 | -
Ribose-5-Phosphate Isomerase | alpha-D-Ribose 5-phosphate <-> D-ribulose 5-phosphate(2-) | cytoplasm | 5.3.1.6 | ERR2221378.contigs.RAST.CDS.2615 | -
phosphogluconate dehydrogenase, NAD-dependent | 6-Phospho-D-gluconate + NAD+ -> CO2 + NADH + D-ribulose 5-phosphate(2-) | cytoplasm | - | ERR2221378.contigs.RAST.CDS.491 | -
Phosphoribosylpyrophosphate Synthetase | ATP + alpha-D-Ribose 5-phosphate <-> AMP + H+ + 5-Phospho-alpha-D-ribose 1-diphosphate | cytoplasm | 2.7.6.1 | ERR2221378.contigs.RAST.CDS.2759 | -

Genes: ERR2221378.contigs.RAST.CDS.2781, ERR2221378.contigs.RAST.CDS.52, ERR2221378.contigs.RAST.CDS.405, ERR2221378.contigs.RAST.CDS.490, ERR2221378.contigs.RAST.CDS.491, ERR2221378.contigs.RAST.CDS.458, ERR2221378.contigs.RAST.CDS.761, ERR2221378.contigs.RAST.CDS.1434, ERR2221378.contigs.RAST.CDS.1452, ERR2221378.contigs.RAST.CDS.2759, ERR2221378.contigs.RAST.CDS.262, ERR2221378.contigs.RAST.CDS.2615, ERR2221378.contigs.RAST.CDS.754, ERR2221378.contigs.RAST.CDS.257

Subsystem: Pentose phosphate pathway